Carbon metabolism - Sinomicrobium kalidii
KEGG pathway sinh01200
Organism: Sinomicrobium kalidii (Prokaryotes > Bacteria > Bacteroidota > Sinomicrobium)
Derived from the reference map by orthology, which does not show that the pathway is active here.
Only part of this genome's gene assignments is listed here.
Class: Pathway map

Glycolysis, core module involving three-carbon compounds (module M00002, complete in this genome):
(1) Glycerone phosphate <=> D-Glyceraldehyde 3-phosphate. D-Glyceraldehyde 3-phosphate <=> Glycerone phosphate (R01015, EC 5.3.1.1). Catalysed by triosephosphate isomerase (TIM): tpiA (LS482_17755).
(2) D-Glyceraldehyde 3-phosphate <=> 3-Phospho-D-glyceroyl phosphate. D-Glyceraldehyde 3-phosphate + Orthophosphate + NAD+ <=> 3-Phospho-D-glyceroyl phosphate + NADH + H+ (R01061, EC 1.2.1.12). Catalysed by glyceraldehyde 3-phosphate dehydrogenase (phosphorylating): gap (LS482_03340), gap (LS482_14770).
(3) 3-Phospho-D-glyceroyl phosphate <=> 3-Phospho-D-glycerate. Reaction R01512.
(4) 3-Phospho-D-glycerate <=> 2-Phospho-D-glycerate. 2-Phospho-D-glycerate <=> 3-Phospho-D-glycerate (R01518, EC 5.4.2.12). Catalysed by 2,3-bisphosphoglycerate-independent phosphoglycerate mutase: gpmI (LS482_17840).
(5) 2-Phospho-D-glycerate <=> Phosphoenolpyruvate. 2-Phospho-D-glycerate <=> Phosphoenolpyruvate + H2O (R00658, EC 4.2.1.11). Catalysed by enolase 1/2/3: eno (LS482_12835).
(6) Phosphoenolpyruvate => Pyruvate. ATP + Pyruvate <=> ADP + Phosphoenolpyruvate (R00200, EC 2.7.1.40). Catalysed by pyruvate kinase: pyk (LS482_07005).

Pentose phosphate pathway, non-oxidative phase, fructose-6P => ribose-5P (module M00007, complete in this genome):
(1) D-Fructose 6-phosphate + D-Glyceraldehyde 3-phosphate <=> D-Erythrose 4-phosphate + D-Xylulose 5-phosphate (R01067, EC 2.2.1.1). Catalysed by transketolase: LS482_15365.
(2) D-Erythrose 4-phosphate + D-Fructose 6-phosphate <=> Sedoheptulose 7-phosphate + D-Glyceraldehyde 3-phosphate. Sedoheptulose 7-phosphate + D-Glyceraldehyde 3-phosphate <=> D-Erythrose 4-phosphate + D-Fructose 6-phosphate (R08575, EC 2.2.1.2). Catalysed by transaldolase: fsa (LS482_20160).
(3) Sedoheptulose 7-phosphate + D-Glyceraldehyde 3-phosphate <=> D-Ribose 5-phosphate + D-Xylulose 5-phosphate (R01641, EC 2.2.1.1). Catalysed by transketolase: LS482_15365.
(4) D-Xylulose 5-phosphate <=> D-Ribulose 5-phosphate. D-Ribulose 5-phosphate <=> D-Xylulose 5-phosphate (R01529, EC 5.1.3.1). Catalysed by ribulose-phosphate 3-epimerase: rpe (LS482_03165).
(5) D-Ribulose 5-phosphate <=> D-Ribose 5-phosphate. D-Ribose 5-phosphate <=> D-Ribulose 5-phosphate (R01056, EC 5.3.1.6). Catalysed by ribose 5-phosphate isomerase B: rpiB (LS482_09295).

Glycine cleavage system (module M00621, complete in this genome):
(1) Glycine + Lipoylprotein <=> [Protein]-S8-aminomethyldihydrolipoyllysine + CO2 (R03425, EC 1.4.4.2). Catalysed by glycine cleavage system P protein (glycine dehydrogenase): gcvP (LS482_12635).
(2) [Protein]-S8-aminomethyldihydrolipoyllysine + Tetrahydrofolate <=> Dihydrolipoylprotein + 5,10-Methylenetetrahydrofolate + Ammonia (R04125, EC 2.1.2.10). Catalysed by glycine cleavage system T protein (aminomethyltransferase): gcvT (LS482_21295).
(3) Dihydrolipoylprotein => Lipoylprotein. Dihydrolipoylprotein + NAD+ <=> Lipoylprotein + NADH + H+ (R03815, EC 1.8.1.4). Catalysed by dihydrolipoyl dehydrogenase: lpdA (LS482_01495), lpdA (LS482_15935).
(4) From the substrate of step 2: Glycine + Tetrahydrofolate => Ammonia + 5,10-Methylenetetrahydrofolate. Glycine + Tetrahydrofolate + NAD+ <=> 5,10-Methylenetetrahydrofolate + Ammonia + CO2 + NADH + H+ (R01221, EC 1.4.1.27). Catalysed by glycine cleavage system P protein (glycine dehydrogenase): gcvP; dihydrolipoyl dehydrogenase: lpdA; glycine cleavage system T protein (aminomethyltransferase): gcvT; glycine cleavage system H protein: gcvH (LS482_11530).

Citrate cycle, first carbon oxidation, oxaloacetate => 2-oxoglutarate (module M00010, complete in this genome):
(1) Oxaloacetate + Acetyl-CoA <=> Citrate. Citrate + CoA <=> Acetyl-CoA + H2O + Oxaloacetate (R00351, EC 2.3.3.1). Catalysed by citrate synthase: LS482_12840.
(2) Citrate => Isocitrate. Citrate <=> cis-Aconitate + H2O (R01325, EC 4.2.1.3). Catalysed by aconitate hydratase A / 2-methylisocitrate dehydratase: LS482_15235. Then: Isocitrate <=> cis-Aconitate + H2O (R01900, EC 4.2.1.3). Catalysed by aconitate hydratase A / 2-methylisocitrate dehydratase: LS482_15235. Alternatively: Citrate <=> Isocitrate (R01324, EC 4.2.1.3). Catalysed by aconitate hydratase A / 2-methylisocitrate dehydratase: LS482_15235.
(3) Isocitrate => 2-Oxoglutarate. Isocitrate + NADP+ <=> Oxalosuccinate + NADPH + H+ (R01899, EC 1.1.1.42). Catalysed by isocitrate dehydrogenase: LS482_00465. Then: Oxalosuccinate <=> 2-Oxoglutarate + CO2 (R00268, EC 1.1.1.42). Catalysed by isocitrate dehydrogenase: LS482_00465. Alternatively: Isocitrate + NADP+ <=> 2-Oxoglutarate + CO2 + NADPH + H+ (R00267, EC 1.1.1.42). Catalysed by isocitrate dehydrogenase: LS482_00465.

CAM (Crassulacean acid metabolism), dark (module M00168, complete in this genome):
(1) Phosphoenolpyruvate + CO2 => Oxaloacetate. Orthophosphate + Oxaloacetate <=> H2O + Phosphoenolpyruvate + CO2 (R00345, EC 4.1.1.31). Catalysed by phosphoenolpyruvate carboxylase: LS482_20870.
(2) Oxaloacetate <=> (S)-Malate. (S)-Malate + NAD+ <=> Oxaloacetate + NADH + H+ (R00342, EC 1.1.1.37). Catalysed by malate dehydrogenase: mdh (LS482_04625).

Reductive pentose phosphate cycle (Calvin cycle) (module M00165, partly present):
(1) CO2 + D-Ribulose 1,5-bisphosphate => 3-Phospho-D-glycerate. Reaction R00024.
(2) 3-Phospho-D-glycerate <=> 3-Phospho-D-glyceroyl phosphate. Reaction R01512.
(3) 3-Phospho-D-glyceroyl phosphate <=> D-Glyceraldehyde 3-phosphate. Reaction R01061 (gap), as in step 2 of module M00002.
(4) D-Glyceraldehyde 3-phosphate <=> Glycerone phosphate. Reaction R01015 (tpiA), as in step 1 of module M00002.
(5) D-Glyceraldehyde 3-phosphate + Glycerone phosphate <=> D-Fructose 1,6-bisphosphate. D-Fructose 1,6-bisphosphate <=> Glycerone phosphate + D-Glyceraldehyde 3-phosphate (R01068, EC 4.1.2.13). Catalysed by fructose-bisphosphate aldolase, class II: fbaA (LS482_03100).
(6) D-Fructose 1,6-bisphosphate => D-Fructose 6-phosphate. D-Fructose 1,6-bisphosphate + H2O <=> D-Fructose 6-phosphate + Orthophosphate (R00762, EC 3.1.3.11). Catalysed by fructose-1,6-bisphosphatase I: fbp (LS482_06575).
(7) D-Fructose 6-phosphate + D-Glyceraldehyde 3-phosphate <=> D-Erythrose 4-phosphate + D-Xylulose 5-phosphate. Reaction R01067 (LS482_15365), as in step 1 of module M00007.
(8) D-Erythrose 4-phosphate + Glycerone phosphate => Sedoheptulose 1,7-bisphosphate. Sedoheptulose 1,7-bisphosphate <=> Glycerone phosphate + D-Erythrose 4-phosphate (R01829, EC 4.1.2.13). Catalysed by fructose-bisphosphate aldolase, class II: fbaA.
(9) From the product of step 7: D-Erythrose 4-phosphate + D-Fructose 6-phosphate <=> Sedoheptulose 7-phosphate + D-Glyceraldehyde 3-phosphate. Reaction R08575 (fsa), as in step 2 of module M00007.
(10) From the product of step 8: Sedoheptulose 1,7-bisphosphate => Sedoheptulose 7-phosphate. Reaction R01845.
(11) Sedoheptulose 7-phosphate + D-Glyceraldehyde 3-phosphate <=> D-Ribose 5-phosphate + D-Xylulose 5-phosphate. Reaction R01641 (LS482_15365), as in step 3 of module M00007.
(12) D-Ribose 5-phosphate <=> D-Ribulose 5-phosphate. Reaction R01056 (rpiB), as in step 5 of module M00007.
(13) From the product of step 11: D-Xylulose 5-phosphate <=> D-Ribulose 5-phosphate. Reaction R01529 (rpe), as in step 4 of module M00007.
(14) D-Ribulose 5-phosphate => D-Ribulose 1,5-bisphosphate. Reaction R01523.

Pentose phosphate pathway (Pentose phosphate cycle) (module M00004, partly present):
(1) beta-D-Glucose 6-phosphate => D-Glucono-1,5-lactone 6-phosphate. Reaction R02736 or R10907.
(2) D-Glucono-1,5-lactone 6-phosphate => 6-Phospho-D-gluconate. D-Glucono-1,5-lactone 6-phosphate + H2O <=> 6-Phospho-D-gluconate (R02035, EC 3.1.1.31). Catalysed by 6-phosphogluconolactonase: LS482_01905.
(3) 6-Phospho-D-gluconate => D-Ribulose 5-phosphate. 6-Phospho-D-gluconate + NADP+ <=> D-Ribulose 5-phosphate + CO2 + NADPH + H+ (R01528, EC 1.1.1.44). Catalysed by 6-phosphogluconate dehydrogenase: gndA (LS482_08420). Alternatively: 6-Phospho-D-gluconate + NAD+ <=> D-Ribulose 5-phosphate + CO2 + NADH + H+ (R10221, EC 1.1.1.343). Catalysed by 6-phosphogluconate dehydrogenase: gndA.
(4) D-Ribulose 5-phosphate <=> D-Xylulose 5-phosphate. Reaction R01529 (rpe), as in step 4 of module M00007.
(5) From the product of step 3: D-Ribulose 5-phosphate <=> D-Ribose 5-phosphate. Reaction R01056 (rpiB), as in step 5 of module M00007.
(6) D-Ribose 5-phosphate + D-Xylulose 5-phosphate <=> Sedoheptulose 7-phosphate + D-Glyceraldehyde 3-phosphate. Reaction R01641 (LS482_15365), as in step 3 of module M00007.
(7) Sedoheptulose 7-phosphate + D-Glyceraldehyde 3-phosphate <=> D-Erythrose 4-phosphate + D-Fructose 6-phosphate. Reaction R08575 (fsa), as in step 2 of module M00007.
(8) D-Erythrose 4-phosphate + D-Xylulose 5-phosphate <=> D-Fructose 6-phosphate + D-Glyceraldehyde 3-phosphate. Reaction R01067 (LS482_15365), as in step 1 of module M00007.
(9) D-Fructose 6-phosphate <=> alpha-D-Glucose 6-phosphate. alpha-D-Glucose 6-phosphate <=> D-Fructose 6-phosphate (R13199, EC 5.3.1.9). Catalysed by glucose-6-phosphate isomerase: pgi (LS482_07645).
(10) alpha-D-Glucose 6-phosphate <=> beta-D-Glucose 6-phosphate (R02739, EC 5.3.1.9). Catalysed by glucose-6-phosphate isomerase: pgi.

Citrate cycle (TCA cycle, Krebs cycle) (module M00009, partly present):
(1) Acetyl-CoA + Oxaloacetate <=> Citrate. Reaction R00351 (LS482_12840), as in step 1 of module M00010.
(2) Citrate => Isocitrate. Reaction R01325 (LS482_15235), as in step 2 of module M00010. Then: Reaction R01900 (LS482_15235), as in step 2 of module M00010. Alternatively: Reaction R01324 (LS482_15235), as in step 2 of module M00010.
(3) Isocitrate => 2-Oxoglutarate. Reaction R01899 (LS482_00465), as in step 3 of module M00010. Then: Reaction R00268 (LS482_00465), as in step 3 of module M00010. Alternatively: Reaction R00267 (LS482_00465), as in step 3 of module M00010.
(4) 2-Oxoglutarate + Enzyme N6-(lipoyl)lysine => [Dihydrolipoyllysine-residue succinyltransferase] S-succinyldihydrolipoyllysine. Reaction R00621 then R03316 or R01700.
(5) [Dihydrolipoyllysine-residue succinyltransferase] S-succinyldihydrolipoyllysine => Succinyl-CoA + Enzyme N6-(dihydrolipoyl)lysine. Succinyl-CoA + Enzyme N6-(dihydrolipoyl)lysine <=> CoA + [Dihydrolipoyllysine-residue succinyltransferase] S-succinyldihydrolipoyllysine (R02570, EC 2.3.1.61). Catalysed by 2-oxoglutarate dehydrogenase E2 component (dihydrolipoamide succinyltransferase): odhB (LS482_07810), LS482_15450.
(6) Enzyme N6-(dihydrolipoyl)lysine => Enzyme N6-(lipoyl)lysine. Enzyme N6-(dihydrolipoyl)lysine + NAD+ <=> Enzyme N6-(lipoyl)lysine + NADH + H+ (R07618, EC 1.8.1.4). Catalysed by dihydrolipoyl dehydrogenase: lpdA.
(7) Succinyl-CoA <=> Succinate. ATP + Succinate + CoA <=> ADP + Orthophosphate + Succinyl-CoA (R00405, EC 6.2.1.5). Catalysed by succinyl-CoA synthetase alpha subunit: sucD (LS482_16885); succinyl-CoA synthetase beta subunit: sucC (LS482_03445).
(8) Succinate <=> Fumarate. Reaction R02164.
(9) Fumarate <=> (S)-Malate. (S)-Malate <=> Fumarate + H2O (R01082, EC 4.2.1.2). Catalysed by fumarate hydratase, class II: fumC (LS482_18090).
(10) (S)-Malate <=> Oxaloacetate. Reaction R00342 (mdh), as in step 2 of module M00168.

Propanoyl-CoA metabolism, propanoyl-CoA => succinyl-CoA (module M00741, partly present):
(1) Propanoyl-CoA => (S)-Methylmalonyl-CoA. ATP + Propanoyl-CoA + HCO3- <=> ADP + Orthophosphate + (S)-Methylmalonyl-CoA (R01859, EC 6.4.1.3). Catalysed by propionyl-CoA carboxylase beta subunit: LS482_04025.
(2) (S)-Methylmalonyl-CoA => (R)-Methylmalonyl-CoA. (R)-Methylmalonyl-CoA <=> (S)-Methylmalonyl-CoA (R02765, EC 5.1.99.1). Catalysed by methylmalonyl-CoA/ethylmalonyl-CoA epimerase: mce (LS482_09345).
(3) (R)-Methylmalonyl-CoA <=> Succinyl-CoA (R00833, EC 5.4.99.2). Catalysed by methylmalonyl-CoA mutase: LS482_02260, scpA (LS482_02270).

Serine biosynthesis, glycerate-3P => serine (module M00020, partly present):
(1) 3-Phospho-D-glycerate => 3-Phosphonooxypyruvate. 3-Phospho-D-glycerate + NAD+ <=> 3-Phosphonooxypyruvate + NADH + H+ (R01513, EC 1.1.1.95). Catalysed by D-3-phosphoglycerate dehydrogenase / 2-oxoglutarate reductase: LS482_07180, LS482_10885, LS482_21625.
(2) 3-Phosphonooxypyruvate => O-Phospho-L-serine. O-Phospho-L-serine + 2-Oxoglutarate <=> 3-Phosphonooxypyruvate + L-Glutamate (R04173, EC 2.6.1.52). Catalysed by phosphoserine aminotransferase: serC (LS482_21620).
(3) O-Phospho-L-serine => L-Serine. Reaction R00582.

Further reactions:
* Acetyl-CoA => Malonyl-CoA. ATP + Acetyl-CoA + HCO3- <=> ADP + Orthophosphate + Malonyl-CoA (R00742, EC 6.4.1.2). Catalysed by acetyl-CoA carboxylase, biotin carboxylase subunit: accC (LS482_04020), accC (LS482_10375); acetyl-CoA carboxylase carboxyl transferase subunit alpha: LS482_15385; acetyl-CoA carboxylase carboxyl transferase subunit beta: accD (LS482_03105); acetyl-CoA carboxylase biotin carboxyl carrier protein: accB (LS482_10370).
* (S)-3-Hydroxybutanoyl-CoA <=> Acetoacetyl-CoA. (S)-3-Hydroxybutanoyl-CoA + NAD+ <=> Acetoacetyl-CoA + NADH + H+ (R01975, EC 1.1.1.35). Catalysed by 3-hydroxyacyl-CoA dehydrogenase: LS482_21120.
* Acetoacetyl-CoA <=> Acetyl-CoA. 2 Acetyl-CoA <=> CoA + Acetoacetyl-CoA (R00238, EC 2.3.1.9). Catalysed by acetyl-CoA C-acetyltransferase: LS482_00405.
* Pyruvate => Phosphoenolpyruvate. ATP + Pyruvate + H2O <=> AMP + Phosphoenolpyruvate + Orthophosphate (R00199, EC 2.7.9.2). Catalysed by pyruvate, water dikinase: ppsA (LS482_13425).
* (2S)-Ethylmalonyl-CoA <=> (2R)-Ethylmalonyl-CoA (R09979, EC 5.1.99.1). Catalysed by methylmalonyl-CoA/ethylmalonyl-CoA epimerase: mce.
* D-Fructose 6-phosphate => D-Fructose 1,6-bisphosphate. ATP + D-Fructose 6-phosphate <=> ADP + D-Fructose 1,6-bisphosphate (R00756, EC 2.7.1.11). Catalysed by 6-phosphofructokinase 1: pfkA (LS482_03345), pfkA (LS482_13505).
* Glycine => L-Serine. 5,10-Methylenetetrahydrofolate + Glycine + H2O <=> Tetrahydrofolate + L-Serine (R00945, EC 2.1.2.1). Catalysed by glycine hydroxymethyltransferase: LS482_00755.
* Coenzyme M 7-mercaptoheptanoylthreonine-phosphate heterodisulfide => Coenzyme B + Coenzyme M. Coenzyme M 7-mercaptoheptanoylthreonine-phosphate heterodisulfide + Dihydromethanophenazine <=> Coenzyme B + Coenzyme M + Methanophenazine (R04540, EC 1.8.98.1). Catalysed by heterodisulfide reductase subunit D: LS482_03300.
* Acetate => Acetyl-CoA. ATP + Acetate + CoA <=> AMP + Diphosphate + Acetyl-CoA (R00235, EC 6.2.1.1). Catalysed by acetyl-CoA synthetase: acs (LS482_02675).
* 5,10-Methylenetetrahydrofolate => 5-Methyltetrahydrofolate. 5-Methyltetrahydrofolate + NAD+ <=> 5,10-Methylenetetrahydrofolate + NADH + H+ (R07168, EC 1.5.1.54). Catalysed by methylenetetrahydrofolate reductase (NADH): metF (LS482_03975).
* Propanoyl-CoA => Propenoyl-CoA. Propanoyl-CoA + Oxygen <=> Propenoyl-CoA + Hydrogen peroxide (R12356, EC 1.3.3.6). Catalysed by acyl-CoA oxidase: LS482_11370.
* 2-Dehydro-3-deoxy-6-phospho-D-gluconate <=> D-Glyceraldehyde 3-phosphate + Pyruvate (R05605, EC 4.1.2.14). Catalysed by 2-dehydro-3-deoxyphosphogluconate aldolase / (4S)-4-hydroxy-2-oxoglutarate aldolase: LS482_16450.
* Oxaloacetate => Phosphoenolpyruvate. ATP + Oxaloacetate <=> ADP + Phosphoenolpyruvate + CO2 (R00341, EC 4.1.1.49). Catalysed by phosphoenolpyruvate carboxykinase (ATP): pckA (LS482_09050).
* (S)-Malate <=> Pyruvate + CO2. (S)-Malate + NADP+ <=> Pyruvate + CO2 + NADPH + H+ (R00216, EC 1.1.1.40). Catalysed by malate dehydrogenase (oxaloacetate-decarboxylating)(NADP+): LS482_11415.
* L-Serine => O-Acetyl-L-serine. L-Serine + Acetyl-CoA <=> O-Acetyl-L-serine + CoA (R00586, EC 2.3.1.30). Catalysed by serine O-acetyltransferase: LS482_20485.
* (Z)-But-2-ene-1,2,3-tricarboxylate <=> (2S,3R)-3-Hydroxybutane-1,2,3-tricarboxylate. (2S,3R)-3-Hydroxybutane-1,2,3-tricarboxylate <=> (Z)-But-2-ene-1,2,3-tricarboxylate + H2O (R04425, EC 4.2.1.99). Catalysed by aconitate hydratase A / 2-methylisocitrate dehydratase: LS482_15235.
* Pyruvate => Acetyl-CoA. Pyruvate + CoA + NAD+ <=> Acetyl-CoA + CO2 + NADH + H+ (R00209, EC 1.2.1.104). Catalysed by pyruvate dehydrogenase E1 component subunit alpha: pdhA (LS482_06305); pyruvate dehydrogenase E1 component subunit beta: LS482_05040; dihydrolipoyl dehydrogenase: lpdA; pyruvate dehydrogenase E2 component (dihydrolipoyllysine-residue acetyltransferase): LS482_06300.
* Butanoyl-CoA => Crotonoyl-CoA. Butanoyl-CoA + FAD <=> FADH2 + Crotonoyl-CoA (R01175, EC 1.3.3.6). Catalysed by acyl-CoA oxidase: LS482_11370.
* 2-Oxoglutarate => Succinyl-CoA. 2-Oxoglutarate + CoA + NAD+ <=> Succinyl-CoA + CO2 + NADH + H+ (R08549, EC 1.2.1.105). Catalysed by dihydrolipoyl dehydrogenase: lpdA; 2-oxoglutarate dehydrogenase E2 component (dihydrolipoamide succinyltransferase): odhB, LS482_15450.
* alpha-D-Glucose 6-phosphate <=> beta-D-Fructose 6-phosphate (R02740, EC 5.3.1.9). Catalysed by glucose-6-phosphate isomerase: pgi.
* L-Serine => Ammonia + Pyruvate. L-Serine <=> Pyruvate + Ammonia (R00220, EC 4.3.1.17, 4.3.1.19). Catalysed by L-serine dehydratase: LS482_21490; threonine dehydratase: ilvA (LS482_21355).

Modules complete in this genome:
* Citrate cycle, first carbon oxidation, oxaloacetate => 2-oxoglutarate (M00010)
* Citrate cycle, second carbon oxidation, 2-oxoglutarate => oxaloacetate (M00011)
* Glycolysis, core module involving three-carbon compounds (M00002)
* Pentose phosphate pathway, non-oxidative phase, fructose-6P => ribose-5P (M00007)
* Glycine cleavage system (M00621)
* CAM (Crassulacean acid metabolism), dark (M00168)
* Pyruvate oxidation, pyruvate => acetyl-CoA (M00307)
